One subsystem of EMBL GEMs Lactobacillus salivarius UCC118, a genome-scale metabolic model of Lactobacillus salivarius UCC118: 34 reactions and 6 genes.
The model file names no subsystems; reactions are grouped by the subsystem or pathway that their identifiers have in BiGG, VMH, KEGG or MetaCyc, so a group may be only a fragment of its pathway.

reaction | equation | compartment | EC | gene rule | PMID
2-acyl-glycerophospho-ethanolamine acyltransferase (n-C14:0) | 2-Acyl-sn-glycero-3-phosphoethanolamine (n-C14:0) + ATP + Tetradecanoate (n-C14:0) -> AMP + Phosphatidylethanolamine (ditetradecanoyl, n-C14:0) + Diphosphate | cytosol | - | - | -
2-acyl-glycerophospho-ethanolamine acyltransferase (n-C14:1) | 2-Acyl-sn-glycero-3-phosphoethanolamine (n-C14:1) + ATP + Tetradecenoate (n-C14:1) -> AMP + Phosphatidylethanolamine (ditetradec-7-enoyl, n-C14:1) + Diphosphate | cytosol | - | - | -
2-acyl-glycerophospho-ethanolamine acyltransferase (n-C16:0) | 2-Acyl-sn-glycero-3-phosphoethanolamine (n-C16:0) + ATP + Hexadecanoate (n-C16:0) -> AMP + Phosphatidylethanolamine (dihexadecanoyl, n-C16:0) + Diphosphate | cytosol | 2.3.1.40 | - | -
2-acyl-glycerophospho-ethanolamine acyltransferase (n-C18:0) | 2-Acyl-sn-glycero-3-phosphoethanolamine (n-C18:0) + ATP + Octadecanoate (n-C18:0) -> AMP + Phosphatidylethanolamine (dioctadecanoyl, n-C18:0) + Diphosphate | cytosol | 2.3.1.40 | - | -
Aldose reductase (acetol) | Acetol + H+ + NADH -> (R)-Propane-1,2-diol + NAD+ | cytosol | - | YP_534934.1 | -
Lysophospholipase L2 (2-acylglycerophosphoethanolamine, n-C12:0) | 2-Acyl-sn-glycero-3-phosphoethanolamine (n-C12:0) + H2O -> Dodecanoate (n-C12:0) + Sn-Glycero-3-phosphoethanolamine + H+ | cytosol | - | - | -
Glycerophosphodiester phosphodiesterase (Glycerophosphoethanolamine) | Sn-Glycero-3-phosphoethanolamine + H2O -> Ethanolamine + Glycerol 3-phosphate + H+ | cytosol | 3.1.4.46 | YP_536595.1 | -
Glycerol-3-phosphate acyltransferase (C12:0) | Dodecanoyl-ACP (n-C12:0ACP) + Glycerol 3-phosphate -> 1-dodecanoyl-sn-glycerol 3-phosphate + Acyl carrier protein | cytosol | 2.3.1.15 | YP_535516.1 | -
1-tetradecanoyl-sn-glycerol 3-phosphate O-acyltransferase (n-C12:0) | 1-dodecanoyl-sn-glycerol 3-phosphate + Dodecanoyl-ACP (n-C12:0ACP) -> Acyl carrier protein + 1,2-didodecanoyl-sn-glycerol 3-phosphate | cytosol | 2.3.1.51 | - | -
CDP-diacylglycerol synthetase (n-C12:0) | CTP + H+ + 1,2-didodecanoyl-sn-glycerol 3-phosphate -> CDP-1,2-didodecanoylglycerol + Diphosphate | cytosol | 2.7.7.41 | YP_536004.1 | -
Phosphatidylserine syntase (n-C12:0) | CDP-1,2-didodecanoylglycerol + L-Serine -> CMP + H+ + Phosphatidylserine (didodecanoyl, n-C12:0) | cytosol | 2.7.8.8 | - | -
Phosphatidylserine decarboxylase (n-C12:0) | H+ + Phosphatidylserine (didodecanoyl, n-C12:0) -> CO2 + Phosphatidylethanolamine (didodecanoyl, n-C12:0) | cytosol | 4.1.1.65 | - | -
Glycerol-3-phosphate acyltransferase (C18:0) | Glycerol 3-phosphate + Octadecanoyl-ACP (n-C18:0ACP) -> 1-octadecanoyl-sn-glycerol 3-phosphate + Acyl carrier protein | cytosol | 2.3.1.15 | YP_535516.1 | -
1-octadecanoyl-sn-glycerol 3-phosphate O-acyltransferase (n-C18:0) | 1-octadecanoyl-sn-glycerol 3-phosphate + Octadecanoyl-ACP (n-C18:0ACP) -> Acyl carrier protein + 1,2-dioctadecanoyl-sn-glycerol 3-phosphate | cytosol | 2.3.1.51 | - | -
Glycerol-3-phosphate acyltransferase (C18:1) | Glycerol 3-phosphate + Cis-octadec-11-enoyl-[acyl-carrier protein] (n-C18:1) -> 1-octadec-11-enoyl-sn-glycerol 3-phosphate + Acyl carrier protein | cytosol | 2.3.1.15 | YP_535516.1 | -
1-octadec-7-enoyl-sn-glycerol 3-phosphate O-acyltransferase (n-C18:1) | 1-octadec-11-enoyl-sn-glycerol 3-phosphate + Cis-octadec-11-enoyl-[acyl-carrier protein] (n-C18:1) -> Acyl carrier protein + 1,2-dioctadec-11-enoyl-sn-glycerol 3-phosphate | cytosol | 2.3.1.51 | - | -
CDP-diacylglycerol synthetase (n-C18:1) | CTP + H+ + 1,2-dioctadec-11-enoyl-sn-glycerol 3-phosphate -> CDP-1,2-dioctadec-11-enoylglycerol + Diphosphate | cytosol | 2.7.7.41 | YP_536004.1 | -
Phosphatidylglycerol synthase (n-C18:1) | CDP-1,2-dioctadec-11-enoylglycerol + Glycerol 3-phosphate -> CMP + H+ + Phosphatidylglycerophosphate (dioctadec-11-enoyl, n-C18:1) | cytosol | 2.7.8.5 | - | -
Glycerol-3-phosphate dehydrogenase (NAD) | Glycerol 3-phosphate + NAD+ <-> Dihydroxyacetone phosphate + H+ + NADH | cytosol | 1.1.1.94 | YP_535268.1 | -
Glycerol 3 phosphate dehydrogenase  menaquinone 7 | Glycerol 3-phosphate + Menaquinone 7 -> Dihydroxyacetone phosphate + Menaquinol 7 | cytosol | - | YP_535011.1 | -
Lysophospholipase L2 (2-acylglycerophosphoglycerol, n-C18:1) | 2-Acyl-sn-glycero-3-phosphoglycerol (n-C18:1) + H2O -> Glycerophosphoglycerol + H+ + Octadecenoate (n-C18:1) | cytosol | - | - | -
Glycerophosphodiester phosphodiesterase (Glycerophosphoglycerol) | Glycerophosphoglycerol + H2O -> Glycerol + Glycerol 3-phosphate + H+ | cytosol | 3.1.4.46 | YP_536595.1 | -
2-acyl-glycerophospho-ethanolamine acyltransferase (n-C18:1) | 2-Acyl-sn-glycero-3-phosphoethanolamine (n-C18:1) + ATP + Octadecenoate (n-C18:1) -> AMP + Phosphatidylethanolamine (dioctadec-11-enoyl, n-C18:1) + Diphosphate | cytosol | - | - | -
Phosphatidylglycerol phosphate phosphatase (periplasm, n-C18:1) | H2O + Phosphatidylglycerophosphate (dioctadec-11-enoyl, n-C18:1) -> Phosphatidylglycerol (dioctadec-11-enoyl, n-C18:1) + Phosphate | periplasm | 3.1.3.27 | - | -
Phospholipase A1 (phosphatidylglycerol, n-C18:1) (periplasm) | H2O + Phosphatidylglycerol (dioctadec-11-enoyl, n-C18:1) -> 2-Acyl-sn-glycero-3-phosphoglycerol (n-C18:1) + H+ + Octadecenoate (n-C18:1) | periplasm | - | - | -
Phospholipase A1 (phosphatidylethanolamine, n-C12:0) (periplasm) | H2O + Phosphatidylethanolamine (didodecanoyl, n-C12:0) -> 2-Acyl-sn-glycero-3-phosphoethanolamine (n-C12:0) + Dodecanoate (n-C12:0) + H+ | periplasm | - | - | -
Phospholipase A1 (phosphatidylethanolamine, n-C14:0) (periplasm) | H2O + Phosphatidylethanolamine (ditetradecanoyl, n-C14:0) -> 2-Acyl-sn-glycero-3-phosphoethanolamine (n-C14:0) + H+ + Tetradecanoate (n-C14:0) | periplasm | - | - | -
Phospholipase A1 (phosphatidylethanolamine, n-C14:1) (periplasm) | H2O + Phosphatidylethanolamine (ditetradec-7-enoyl, n-C14:1) -> 2-Acyl-sn-glycero-3-phosphoethanolamine (n-C14:1) + H+ + Tetradecenoate (n-C14:1) | periplasm | - | - | -
Phospholipase A1 (phosphatidylethanolamine, n-C16:0) (periplasm) | H2O + Phosphatidylethanolamine (dihexadecanoyl, n-C16:0) -> 2-Acyl-sn-glycero-3-phosphoethanolamine (n-C16:0) + H+ + Hexadecanoate (n-C16:0) | periplasm | 3.1.1.32 | - | -
Phospholipase A1 (phosphatidylethanolamine, n-C18:0) (periplasm) | H2O + Phosphatidylethanolamine (dioctadecanoyl, n-C18:0) -> 2-Acyl-sn-glycero-3-phosphoethanolamine (n-C18:0) + H+ + Octadecanoate (n-C18:0) | periplasm | 3.1.1.32 | - | -
Phospholipase A1 (phosphatidylethanolamine, n-C18:1) (periplasm) | H2O + Phosphatidylethanolamine (dioctadec-11-enoyl, n-C18:1) -> 2-Acyl-sn-glycero-3-phosphoethanolamine (n-C18:1) + H+ + Octadecenoate (n-C18:1) | periplasm | - | - | -
Phospholipase A2 (phosphatidate, n-C18:0) (periplasm) | H2O + 1,2-dioctadecanoyl-sn-glycerol 3-phosphate -> 1-octadecanoyl-sn-glycerol 3-phosphate + H+ + Octadecanoate (n-C18:0) | periplasm | 3.1.1.4 | - | -
Lysophospholipase L1 (2-acylglycerophosphotidate, n-C18:0) (periplasm) | 1-octadecanoyl-sn-glycerol 3-phosphate + H2O -> Glycerol 3-phosphate + H+ + Octadecanoate (n-C18:0) | periplasm | 3.1.1.5 | - | -
Sulfite reductase | 5 H+ + 3 NADH + Sulfite -> 3 H2O + Hydrogen sulfide + 3 NAD+ | cytosol | - | - | -

Genes: YP_534934.1, YP_536004.1, YP_535516.1, YP_535268.1, YP_535011.1, YP_536595.1

Subsystem: Glycerophospholipid metabolism